Fructose and mannose metabolism in Lactobacillus crispatus
Subsystem of Lactobacillus crispatus strain ATCC 33820 (Tjmoutinho/Lactobacillus), a genome-scale metabolic model of Lactobacillus crispatus. It holds 6 reactions and 6 genes.
The model file names no subsystems; reactions are grouped by the subsystem or pathway that their identifiers have in BiGG, VMH, KEGG or MetaCyc, so a group may be only a fragment of its pathway.

1. ATP:6-deoxy-L-galactose 1-phosphotransferase (rxn02262_c), EC 2.7.1.52
   ATP + L-Fucose <=> ADP + H+ + L-Fucose 1-phosphate  (cytosol)
   Genes: 47770__SBML_DOT@SBML_DOT__peg_._1492

2. ATP:D-fructose 1-phosphotransferase (rxn00627_c), EC 2.7.1.3
   ATP + D-Fructose <=> ADP + H+ + D-fructose-1-phosphate  (cytosol)
   Genes: 47770__SBML_DOT@SBML_DOT__peg_._176

3. ATP:D-fructose-1-phosphate 6-phosphotransferase (rxn01492_c), EC 2.7.1.56
   ATP + D-fructose-1-phosphate <=> ADP + H+ + D-fructose-1,6-bisphosphate  (cytosol)
   Genes: 47770__SBML_DOT@SBML_DOT__peg_._1492 or 47770__SBML_DOT@SBML_DOT__peg_._1210

4. D-Fructose 1-phosphate D-glyceraldehyde-3-phosphate-lyase (rxn01870_c), EC 4.1.2.13
   D-fructose-1-phosphate <=> Glycerone-phosphate + D-Glyceraldehyde  (cytosol)
   Genes: 47770__SBML_DOT@SBML_DOT__peg_._1944

5. L-Rhamnulose-1-phosphate lactaldehyde-lyase (rxn01621_c), EC 4.1.2.19
   L-Rhamnulose 1-phosphate <=> Glycerone-phosphate + L-Lactaldehyde  (cytosol)
   Genes: 47770__SBML_DOT@SBML_DOT__peg_._388

6. ATP:D-glyceraldehyde 3-phosphotransferase (rxn00780_c), EC 2.7.1.28
   ATP + D-Glyceraldehyde <=> ADP + H+ + Glyceraldehyde3-phosphate  (cytosol)
   Genes: 47770__SBML_DOT@SBML_DOT__peg_._1865

Genes: 47770__SBML_DOT@SBML_DOT__peg_._1865, 47770__SBML_DOT@SBML_DOT__peg_._1492, 47770__SBML_DOT@SBML_DOT__peg_._1210, 47770__SBML_DOT@SBML_DOT__peg_._176, 47770__SBML_DOT@SBML_DOT__peg_._1944, 47770__SBML_DOT@SBML_DOT__peg_._388